Cardiolipin Biosynthesis CL(20:3(11Z,14Z,17Z)/14:0/22:5(7Z,10Z,13Z,16Z,19Z)/20:2(11Z,14Z)) (SMP0672189)

Organism: Rattus norvegicus
Category: Metabolite Pathway / Metabolic

Description:
Cardiolipin (CL) is an important component of the inner mitochondrial membrane where it constitutes about 20% of the total lipid composition. It is essential for the optimal function of numerous enzymes that are involved in mitochondrial energy metabolism (Wikipedia). Cardiolipin biosynthesis occurs mainly in the mitochondria, but there also exists an alternative synthesis route for CDP-diacylglycerol that takes place in the endoplasmic reticulum. This second route may supplement this pathway. All membrane-localized enzymes are coloured dark green in the image. First, dihydroxyacetone phosphate (or glycerone phosphate) from glycolysis is used by the cytosolic enzyme glycerol-3-phosphate dehydrogenase [NAD(+)] to synthesize sn-glycerol 3-phosphate. Second, the mitochondrial outer membrane enzyme glycerol-3-phosphate acyltransferase esterifies an acyl-group to the sn-1 position of sn-glycerol 3-phosphate to form 1-acyl-sn-glycerol 3-phosphate (lysophosphatidic acid or LPA). Third, the enzyme 1-acyl-sn-glycerol-3-phosphate acyltransferase converts LPA into phosphatidic acid (PA or 1,2-diacyl-sn-glycerol 3-phosphate) by esterifying an acyl-group to the sn-2 position of the glycerol backbone. PA is then transferred to the inner mitochondrial membrane to continue cardiolipin synthesis. Fourth, magnesium-dependent phosphatidate cytidylyltransferase catalyzes the conversion of PA into CDP-diacylglycerol. Fifth, CDP-diacylglycerol--glycerol-3-phosphate 3-phosphatidyltransferase synthesizes phosphatidylglycerophosphate (PGP). Sixth, phosphatidylglycerophosphatase and protein-tyrosine phosphatase dephosphorylates PGP to form phosphatidylglycerol (PG). Last, cardiolipin synthase catalyzes the synthesis of cardiolipin by transferring a phosphatidyl group from a second CDP-diacylglycerol to PG. It requires a divalent metal cation cofactor.

References:
PMID 15057822, PMID 22673903, PMID 15489334, PMID 15632090